Transport in an organism or community that the file does not name
Subsystem of iGD1575 (diCenzo-GC/Tn-Core), a genome-scale metabolic model of an organism or community that the file does not name. It holds 78 reactions and 213 genes.
The model file names no subsystems; reactions are grouped by the subsystem or pathway that their identifiers have in BiGG, VMH, KEGG or MetaCyc, so a group may be only a fragment of its pathway.

1. magnesium transport in/out via permease (no H+), EC 1.A.35.-.-
   Mg [cytosol] ⇌ Mg [extracellular space]
   Genes: (smc00874 or smc00399) or smc01261
   Note: PROTEIN_ASSOCIATION:((corA2 or corA1) or smc01261);PROTEIN_CLASS:TC-1.A.35

2. NAD(P) transhydrogenase, EC 1.6.1.1
   NADH [cytosol] + NADP [cytosol] + 2 H+ [extracellular space] ⇌ 2 H+ [cytosol] + NAD [cytosol] + NADPH [cytosol]
   Genes: (smc03938 and (smc03950 or smc03939)) or smc00300
   Note: PROTEIN_ASSOCIATION:((pntB and (pntAa or pntAb)) or smc00300);PROTEIN_CLASS:1.6.1.1

3. choline transport via proton symport
   H+ [extracellular space] + Choline [extracellular space] ⇌ H+ [cytosol] + Choline [cytosol]
   Genes: smb20333
   Note: PROTEIN_ASSOCIATION:smb20333

4. Orthophosphate-ABC transport, EC 3.6.3.27, 3.A.1.7.-, 7.3.2.1
   ATP [cytosol] + H2O [cytosol] + Phosphate [extracellular space] ⇌ H+ [cytosol] + ADP [cytosol] + 2 Phosphate [cytosol]
   Genes: smc02142 and (smc02144 or smc02145) and smc02143 and smc02146
   Note: PROTEIN_ASSOCIATION:(pstB and (pstC or smc02145) and pstA and smc02146);PROTEIN_CLASS:TC-3.A.1.7

5. cytochrome oxidase bd (menaquinol-8: 2 protons)
   2 H+ [cytosol] + 0.5 O2 [cytosol] + Menaquinol 8 [cytosol] → H2O [cytosol] + Menaquinone 8 [cytosol] + 2 H+ [extracellular space]
   Genes: smb22024 or smb21487 or smb21489 or smb21488 or smc00188 or smc02463 or smc00187
   Note: PROTEIN_ASSOCIATION:(cyoD or cyoA or cyoC or cyoB or fbcB or sdhC or fbcF)

6. Nitrate reductase (Menaquinol-8)
   2 H+ [cytosol] + Menaquinol 8 [cytosol] + Nitrate [cytosol] ⇌ H2O [cytosol] + Menaquinone 8 [cytosol] + 2 H+ [extracellular space] + Nitrite [cytosol]
   Genes: sma1236 or smb20984 or smb20986
   Note: PROTEIN_ASSOCIATION:(napA or nirB or narB)

7. nitrite transport in via proton symport
   H+ [extracellular space] + Nitrite [extracellular space] ⇌ H+ [cytosol] + Nitrite [cytosol]
   Genes: smb20436
   Note: PROTEIN_ASSOCIATION:smb20436

8. Sulfate-ABC transport, EC 3.6.3.25
   ATP [cytosol] + H2O [cytosol] + Sulfate [extracellular space] → H+ [cytosol] + ADP [cytosol] + Phosphate [cytosol] + Sulfate [cytosol]
   Genes: smb21132 and (smb21130 or sma2067) and (sma2069 or smb21133) and smb21131
   Note: PROTEIN_ASSOCIATION:(smb21132 and (smb21130 or cysA1) and (cysP1 or smb21133) and smb21131)

9. sulfate transport in via proton symport, EC 2.A.53.-.-
   H+ [extracellular space] + Sulfate [extracellular space] ⇌ H+ [cytosol] + Sulfate [cytosol]
   Genes: smc00476 or smb20070
   Note: PROTEIN_ASSOCIATION:(smc00476 or smb20070);PROTEIN_CLASS:TC-2.A.53

10. NADH dehydrogenase (ubiquinone-8 & 3.5 protons), EC 1.6.5.3
   4.5 H+ [cytosol] + NADH [cytosol] + Ubiquinone-8 [cytosol] ⇌ NAD [cytosol] + 3.5 H+ [extracellular space] + Ubiquinol-8 [cytosol]
   Genes: (smc01924 or sma1544) and (smc01925 or sma1538 or sma1541) and (smc01923 or sma1545) and (sma1535 or smc01927) and (smc01917 or sma1526 or smc01919) and (sma1516 or smc01921) and (smc01913 or sma1532) and (smc01922 or sma1519) and (sma1536 or smc01926) and (sma1525 or smc01918) and (smc01920 or sma1523) and (smc01914 or sma1531) and (sma1533 or smc01912) and (smc01915 or sma1529)
   Note: PROTEIN_ASSOCIATION:((nuoK1 or nuoK2) and (nuoL or sma1538 or sma1541) and (nuoJ or nuoJ2) and (nuoN2 or nuoN) and (nuoE1 or nuoE2 or smc01919) and (nuoH2 or nuoH) and (nuoB1 or nuoB2) and (nuoI or nuoI2) and (nuoM2 or nuoM) and (nuoF2 or nuoF1) and (nuoG1 or nuoG2) and (nuoC1 or nuoC2) and (nuoA2 or nuoA1) and (nuoD1 or nuoD2));PROTEIN_CLASS:1.6.5.3

11. fumarate transport inout via proton symport (2 H), EC 2.A.56.-.-
   2 H+ [extracellular space] + Fumarate [extracellular space] ⇌ 2 H+ [cytosol] + Fumarate [cytosol]
   Genes: smb20611
   Note: PROTEIN_ASSOCIATION:dctA;PROTEIN_CLASS:2.A.56

12. EX_pro_L_e
   L-Proline [extracellular space] ⇌ L-Proline [cytosol]
   Genes: sma1328
   Note: PROTEIN_ASSOCIATION:sma1328

13. L-proline transport in via proton symport
   H+ [extracellular space] + L-Proline [extracellular space] ⇌ H+ [cytosol] + L-Proline [cytosol]
   Genes: sma1328
   Note: PROTEIN_ASSOCIATION:sma1328

14. potassium transport in via proton symport (periplasm), EC 2.A.37.-.-
   H+ [extracellular space] + K+ [extracellular space] ⇌ H+ [cytosol] + K+ [cytosol]
   Genes: (smc00937 and sma1691 and smc01046) or smc00873 or sma1798
   Note: PROTEIN_ASSOCIATION:((trkH and sma1691 and trkA) or kup1 or kup2);PROTEIN_CLASS:2.A.37

15. formate dehydrogenase (quinone-8: 2 protons), EC 1.2.2.1
   3 H+ [cytosol] + Formate [cytosol] + Ubiquinone-8 [cytosol] → CO2 [cytosol] + 2 H+ [extracellular space] + Ubiquinol-8 [cytosol]
   Genes: sma0002 and sma0005 and sma0007 and sma0009
   Note: PROTEIN_ASSOCIATION:(FdoG and FdoH and FdoI and FdhE);PROTEIN_CLASS:1.2.2.1

16. L-Methionine ABC transport, EC 3.6.3.22
   ATP [cytosol] + H2O [cytosol] + L-Methionine [extracellular space] → H+ [cytosol] + ADP [cytosol] + L-Methionine [cytosol] + Phosphate [cytosol]
   Genes: smc03157 and smc03158 and smc03159
   Note: PROTEIN_ASSOCIATION:(MetQ and MetI and MetN)

17. L-methionine transport via diffusion (extracellular to periplasm)
   L-Methionine [extracellular space] ⇌ L-Methionine [cytosol]
   Note: PROTEIN_ASSOCIATION:

18. Xanthine ion-coupled transport, EC 2.A.40.-.-
   H+ [extracellular space] + XAN [extracellular space] ⇌ H+ [cytosol] + XAN [cytosol]
   Genes: smc02512 or smb20289 or smc02513
   Note: PROTEIN_ASSOCIATION:(smc02512 or smb20289 or smc02513);PROTEIN_CLASS:TC-2.A.40

19. cytochrome oxidase bo3 (ubiquinol-8: 2.5 protons)
   2.5 H+ [cytosol] + 0.5 O2 [cytosol] + Ubiquinol-8 [cytosol] → H2O [cytosol] + 2.5 H+ [extracellular space] + Ubiquinone-8 [cytosol]
   Genes: smb21488 or smb22024 or unknown genes and smc00187 and smc00188 and unknown gene) or smb21487 or unknown genes and smc02463) or smb21489
   Note: PROTEIN_ASSOCIATION:(cyoB or cyoD or (Unknown and Unknown and Unknown and Unknown and Unknown and Unknown and Unknown and fbcF and fbcB and Unknown) or cyoA or (Unknown and Unknown and Unknown and Unknown and sdhC) or cyoC)

20. cytochrome-c oxidase (H+/e- = 2), EC 1.9.3.1
   6 H+ [cytosol] + 0.5 O2 [cytosol] + 2 Cytochrome c2+ [cytosol] ⇌ H2O [cytosol] + 4 H+ [extracellular space] + 2 Cytochrome c3+ [cytosol]
   Genes: (smb21370 or smc00013) and smc03941 and (smc00010 or smb21370) and (smc00009 or smb20174 or smb21368)
   Note: PROTEIN_ASSOCIATION:((smb21370 or ctaE) and smc03941 and (ctaD or smb21370) and (ctaC or smb20174 or smb21368));PROTEIN_CLASS:1.9.3.1,

21. L-Aspartate-ABC transport, EC 3.6.3.21
   ATP [cytosol] + H2O [cytosol] + L-Aspartate [extracellular space] → H+ [cytosol] + ADP [cytosol] + Phosphate [cytosol] + L-Aspartate [cytosol]
   Genes: smc02121 and smc02119 and smc02118 and smc02120
   Note: PROTEIN_ASSOCIATION:(aapP and aapQ and aapJ and aapM) Closed in the default model.

22. L-aspartate transport inout via proton symport (2 H)
   2 H+ [extracellular space] + L-Aspartate [extracellular space] ⇌ 2 H+ [cytosol] + L-Aspartate [cytosol]
   Genes: smb20611
   Note: PROTEIN_ASSOCIATION:dctA

23. Glucose dehydrogenase (ubiquinone-8 as acceptor)
   Ubiquinone-8 [cytosol] + D-Glucose [extracellular space] + H2O [extracellular space] → H+ [extracellular space] + Ubiquinol-8 [cytosol] + GLCN [extracellular space]
   Genes: smc00110
   Note: PROTEIN_ASSOCIATION:gcd

24. L-Proline-ABC transport, EC 3.6.3.22
   ATP [cytosol] + H2O [cytosol] + L-Proline [extracellular space] → H+ [cytosol] + ADP [cytosol] + Phosphate [cytosol] + L-Proline [cytosol]
   Genes: (smc04439 or sma1466 or smb21146) or (sma1729 or smc04311 or smb21572 or smb20410)
   Note: PROTEIN_ASSOCIATION:((smc04439 or sma1466 or smb21146) or (proX or smc04311 or smb21572 or smb20410))

25. PIt6, EC 2.A.20.-.-
   H+ [cytosol] + Phosphate [cytosol] → H+ [extracellular space] + Phosphate [extracellular space]
   Genes: smc00827 or smc02861
   Note: PROTEIN_ASSOCIATION:(smc00827 or pit);PROTEIN_CLASS:TC-2.A.20

26. PIt8, EC 2.A.58.-.-
   Phosphate [extracellular space] + 3 Na+ [extracellular space] ⇌ Phosphate [cytosol] + 3 Na+ [cytosol]
   Genes: smb20153 or smc00233 or smb21536
   Note: PROTEIN_ASSOCIATION:(smb20153 or smc00233 or smb21536);PROTEIN_CLASS:TC-2.A.58

27. D-Glucose-ABC transport, EC 7.5.2.-
   ATP [cytosol] + H2O [cytosol] + D-Glucose [extracellular space] → H+ [cytosol] + ADP [cytosol] + Phosphate [cytosol] + D-Glucose [cytosol]
   Genes: (smb20155 and smb20156 and smb20157 and smb20158) or (smc02471 and smc02472 and smc02473 and smc02474) or (smb20231 and smb20232 and smb20233 and smb20235)
   Note: PROTEIN_ASSOCIATION:((smb20155 and smb20156 and smb20157 and smb20158) or (smc02471 and smc02472 and smc02473 and smc02474) or (smb20231 and smb20232 and smb20233 and smb20235))

28. Ammonia transport via diffusion
   NH3 [extracellular space] ⇌ NH3 [cytosol]
   Genes: smc03807
   Note: PROTEIN_ASSOCIATION:amtB

29. Hypoxanthine ion-coupled transport
   H+ [extracellular space] + HYXN [extracellular space] ⇌ H+ [cytosol] + HYXN [cytosol]
   Genes: smb21281 or sma1717
   Note: PROTEIN_ASSOCIATION:(smb21281 or sma1717)

30. succinate transport via proton symport (2 H) (periplasm)
   2 H+ [extracellular space] + Succinate [extracellular space] ⇌ 2 H+ [cytosol] + Succinate [cytosol]
   Genes: smb20611
   Note: PROTEIN_ASSOCIATION:dctA;PROTEIN_CLASS:2.A.56

31. Potassium ABC transporter, EC 3.6.3.10, 3.6.3.12, 7.2.2.d
   ATP [cytosol] + H2O [cytosol] + K+ [extracellular space] → H+ [cytosol] + ADP [cytosol] + Phosphate [cytosol] + K+ [cytosol]
   Genes: sma2333 and sma2329 and sma2331
   Note: PROTEIN_ASSOCIATION:(kdpA and kdpC and kdpB)

32. iron (II) transport via ABC system
   ATP [cytosol] + H2O [cytosol] + Fe2+ [extracellular space] → H+ [cytosol] + ADP [cytosol] + Phosphate [cytosol] + Fe2+ [cytosol]
   Genes: unknown gene
   Note: PROTEIN_ASSOCIATION:Unknown

33. Biotin ABC transporter
   ATP [cytosol] + H2O [cytosol] + BIOT [extracellular space] → H+ [cytosol] + ADP [cytosol] + Phosphate [cytosol] + BIOT [cytosol]
   Genes: smc00964
   Note: PROTEIN_ASSOCIATION:smc00964

34. phosphate ABC transporter permease protein
   H+ [cytosol] + PPi [cytosol] → H+ [extracellular space] + PPi [extracellular space]
   Genes: smc00827 or smc02861
   Note: PROTEIN_ASSOCIATION:(smc00827 or pit)

35. Potassium uptake, EC 1.A.1.-.-
   K+ [extracellular space] ⇌ K+ [cytosol]
   Genes: smb21251 or sma1582 or smc04176 or sma0630 or sma0937 or smc00028
   Note: PROTEIN_ASSOCIATION:(smb21251 or sma1582 or smc04176 or sma0630 or sma0937 or smc00028);PROTEIN_CLASS:1.A.1

36. cadmium transport out via ABC system, EC 3.6.3.3, 3.6.3.46, 3.A.3.-.-
   ATP [cytosol] + H2O [cytosol] + Cd2+ [cytosol] → H+ [cytosol] + ADP [cytosol] + Phosphate [cytosol] + Cd2+ [extracellular space]
   Genes: sma1163
   Note: PROTEIN_ASSOCIATION:sma1163;PROTEIN_CLASS:3.A.3

37. cadminum transport out via antiport
   H+ [extracellular space] + K+ [extracellular space] + Cd2+ [cytosol] ⇌ H+ [cytosol] + K+ [cytosol] + Cd2+ [extracellular space]
   Genes: smc04167
   Note: PROTEIN_ASSOCIATION:smc04167

38. calcium transport in/out via proton antiporter, EC 2.A.19.-.-
   H+ [extracellular space] + Ca2+ [cytosol] ⇌ H+ [cytosol] + Ca2+ [extracellular space]
   Genes: smc02224
   Note: PROTEIN_ASSOCIATION:chaA;PROTEIN_CLASS:TC-2.A.19

39. cytosine transport in via proton symport
   H+ [extracellular space] + Cytosine [extracellular space] ⇌ H+ [cytosol] + Cytosine [cytosol]
   Genes: smc00922
   Note: PROTEIN_ASSOCIATION:smc00922

40. Thiamine transport in via proton symport
   H+ [extracellular space] + Thiamin [extracellular space] ⇌ H+ [cytosol] + Thiamin [cytosol]
   Genes: smc00922
   Note: PROTEIN_ASSOCIATION:smc00922

41. nitrate transport in via proton symport
   H+ [extracellular space] + Nitrate [extracellular space] ⇌ H+ [cytosol] + Nitrate [cytosol]
   Genes: smb20436
   Note: PROTEIN_ASSOCIATION:smb20436

42. Nitrate reductase (Ubiquinol-8), EC 1.7.99.4
   2 H+ [cytosol] + Ubiquinol-8 [cytosol] + Nitrate [cytosol] → H2O [cytosol] + 2 H+ [extracellular space] + Ubiquinone-8 [cytosol] + Nitrite [cytosol]
   Genes: sma1236 or unknown genes and (sma1232 or sma0657) and sma1233) or smb20986
   Note: PROTEIN_ASSOCIATION:(napA or (Unknown and Unknown and (napC or sma0657) and napB) or narB);PROTEIN_CLASS:1.7.99.4

43. Proton sodium antiport
   H+ [cytosol] + Na+ [extracellular space] ⇌ H+ [extracellular space] + Na+ [cytosol]
   Genes: sma1913
   Note: PROTEIN_ASSOCIATION:sma1913

44. glycine reversible transport via sodium symport
   Na+ [extracellular space] + Glycine [extracellular space] ⇌ Glycine [cytosol] + Na+ [cytosol]
   Genes: smc04263
   Note: PROTEIN_ASSOCIATION:smc04263

45. Uracil ion-coupled transport, EC 2.A.40.-.-
   H+ [extracellular space] + Uracil [extracellular space] ⇌ H+ [cytosol] + Uracil [cytosol]
   Genes: smc00922
   Note: PROTEIN_ASSOCIATION:smc00922;PROTEIN_CLASS:TC-2.A.40

46. Thiamin-ABC transport, EC 7.6.2.p
   ATP [cytosol] + H2O [cytosol] + Thiamin [extracellular space] → H+ [cytosol] + ADP [cytosol] + Phosphate [cytosol] + Thiamin [cytosol]
   Genes: smc03869 and smc03871 and (smc03870 or smc01607)
   Note: PROTEIN_ASSOCIATION:(tbpA and smc03871 and (thiP or smc01607))

47. Urea transport via facilitate diffusion
   Urea [extracellular space] ⇌ Urea [cytosol]
   Genes: unknown gene
   Note: PROTEIN_ASSOCIATION:Unknown

48. allantoin transport in via proton symport
   H+ [extracellular space] + Allantoin [extracellular space] ⇌ H+ [cytosol] + Allantoin [cytosol]
   Genes: smc00922
   Note: PROTEIN_ASSOCIATION:smc00922

49. Fe3+-ABC transport, EC 3.6.3.30, 7.2.2.e
   ATP [cytosol] + H2O [cytosol] + fe3 [extracellular space] → H+ [cytosol] + ADP [cytosol] + Phosphate [cytosol] + fe3 [cytosol]
   Genes: smc00784 and smc00775 and unknown gene
   Note: PROTEIN_ASSOCIATION:(fbpA and fbpB and Unknown)

50. H2Ot5
   H2O [cytosol] → H2O [extracellular space]
   Note: PROTEIN_ASSOCIATION:

51. CO2 transport via diffusion
   CO2 [extracellular space] ⇌ CO2 [cytosol]
   Note: PROTEIN_ASSOCIATION:

52. O2 transport via diffusion
   O2 [extracellular space] ⇌ O2 [cytosol]
   Note: PROTEIN_ASSOCIATION:

53. transport of 4-hydroxybenzyl alcohol [extraorganism-cytosol](passive)
   4-Hydroxy-benzylalcohol [cytosol] → 4-Hydroxy-benzylalcohol [extracellular space]
   Note: PROTEIN_ASSOCIATION:

54. 5mta transport irreversible, extracellular
   5-Methylthioadenosine [cytosol] → 5-Methylthioadenosine [extracellular space]
   Genes: unknown gene
   Note: PROTEIN_ASSOCIATION:Unknown

55. N2 gas transport by diffusion
   N2 [extracellular space] ⇌ N2 [cytosol]
   Note: PROTEIN_ASSOCIATION:

56. cob(I)alamine transport by diffusion
   Cbl [extracellular space] ⇌ Cbl [cytosol]
   Note: PROTEIN_ASSOCIATION:

57. Malonate transport via proton symport
   2 H+ [extracellular space] + Malonate [extracellular space] ⇌ 2 H+ [cytosol] + Malonate [cytosol]
   Genes: sma0151 and sma0155 and sma0157
   Note: PROTEIN_ASSOCIATION:(sma0151 and sma0155 and sma0157)

58. choline transport via ABC system (periplasm)
   ATP [cytosol] + H2O [cytosol] + Choline [extracellular space] → H+ [cytosol] + ADP [cytosol] + Phosphate [cytosol] + Choline [cytosol]
   Genes: smc02737 and smc02738 and smc02739
   Note: PROTEIN_ASSOCIATION:(opuC and opuB and opuA)

59. proline betaine transport in via ABC system
   ATP [cytosol] + H2O [cytosol] + Stachydrine [extracellular space] → H+ [cytosol] + ADP [cytosol] + Phosphate [cytosol] + Stachydrine [cytosol]
   Genes: (smc00672 and smc00671 and smc00670) or (smc01642 and smc01643 and smc01644 and smc01645)
   Note: PROTEIN_ASSOCIATION:((hisX and hisW and hisV) or (smc01642 and smc01643 and smc01644 and smc01645))

60. proline betaine transport with Na+ symport
   2 Na+ [extracellular space] + Stachydrine [extracellular space] ⇌ 2 Na+ [cytosol] + Stachydrine [cytosol]
   Genes: smb20333
   Note: PROTEIN_ASSOCIATION:Smc20333

61. L-malate transport via proton symport (2 H) (periplasm)
   2 H+ [extracellular space] + L-Malate [extracellular space] ⇌ 2 H+ [cytosol] + L-Malate [cytosol]
   Genes: smb20611
   Note: PROTEIN_ASSOCIATION:dctA;PROTEIN_CLASS:2.A.56

62. D-malate transport via proton symport (2 H) (periplasm)
   2 H+ [extracellular space] + D-Malate [extracellular space] ⇌ 2 H+ [cytosol] + D-Malate [cytosol]
   Genes: smb20611
   Note: PROTEIN_ASSOCIATION:dctA;PROTEIN_CLASS:2.A.56

63. D-mannose transport via PEP:Pyr PTS (periplasm)
   Phosphoenolpyruvate [cytosol] + D-Mannose [extracellular space] ⇌ Pyruvate [cytosol] + D-mannose-6-phosphate [cytosol]
   Genes: smc02753
   Note: PROTEIN_ASSOCIATION:smc02753;PROTEIN_CLASS:2.7.1.69

64. ZN2t4
   H+ [extracellular space] + K+ [extracellular space] + Zn2+ [cytosol] ⇌ H+ [cytosol] + K+ [cytosol] + Zn2+ [extracellular space]
   Genes: smc04167
   Note: PROTEIN_ASSOCIATION:smc04167

65. Zinc-ABC transport, EC 3.A.1.15.-, 7.2.2.s
   ATP [cytosol] + H2O [cytosol] + Zn2+ [extracellular space] → H+ [cytosol] + ADP [cytosol] + Phosphate [cytosol] + Zn2+ [cytosol]
   Genes: smc04244 and smc04245 and smc04243
   Note: PROTEIN_ASSOCIATION:(znuC and znuA and znuB);PROTEIN_CLASS:TC-3.A.1.15

66. LYSt3r
   H+ [extracellular space] + L-Lysine [cytosol] ⇌ H+ [cytosol] + L-Lysine [extracellular space]
   Genes: smc01425
   Note: PROTEIN_ASSOCIATION:smc01425

67. L-lysine ABC transport, EC 3.6.3.21
   ATP [cytosol] + H2O [cytosol] + L-Lysine [extracellular space] → H+ [cytosol] + ADP [cytosol] + Phosphate [cytosol] + L-Lysine [cytosol]
   Genes: sma0104 and sma0105 and sma0106 and sma0108 and sma0110
   Note: PROTEIN_ASSOCIATION:(sma0104 and sma0105 and sma0106 and sma0108 and sma0110)

68. Manganese-ABC transport, EC 3.6.3.35, 3.A.1.15.-, 7.2.2.c
   ATP [cytosol] + H2O [cytosol] + Mn2+ [extracellular space] → H+ [cytosol] + ADP [cytosol] + Phosphate [cytosol] + Mn2+ [cytosol]
   Genes: smc02508 and smc02507 and smc02509 and smc02506
   Note: PROTEIN_ASSOCIATION:(sitB and sitC and sitA and sitD);PROTEIN_CLASS:3.A.1.15

69. manganese (Mn+2) transport out via proton antiport (periplasm)
   H+ [extracellular space] + Mn2+ [cytosol] ⇌ H+ [cytosol] + Mn2+ [extracellular space]
   Genes: smc02724
   Note: PROTEIN_ASSOCIATION:smc02724

70. manganese transport in via proton symport, EC 2.A.55.-.-
   H+ [extracellular space] + Mn2+ [extracellular space] → H+ [cytosol] + Mn2+ [cytosol]
   Genes: sma1115
   Note: PROTEIN_ASSOCIATION:sma1115;PROTEIN_CLASS:2.A.55

71. D-Ribose ABC transport, EC 3.6.3.17
   ATP [cytosol] + H2O [cytosol] + D-Ribose [extracellular space] → H+ [cytosol] + ADP [cytosol] + Phosphate [cytosol] + D-Ribose [cytosol]
   Genes: (smb20316 or smb21345 or smb20349) and (sma1421 or smb20017 or smb20507 or sma1998 or smb20855 or smb21344 or smb20718 or sma0270 or smb20351 or smb20503 or smb20673) and (smb20486 or smb20719 or smc02452 or smb20352 or sma0198 or smc02031 or sma1424 or smc03814 or sma0271 or smb20318 or smb20125 or sma1996 or smb20903 or smb20315 or smb20672 or smb20854 or smc02019 or smb20621 or smb20929 or smb21342)
   Note: PROTEIN_ASSOCIATION:((smb20316 or smb21345 or smb20349) and (sma1421 or smb20017 or araG or sma1998 or smb20855 or smb21344 or smb20718 or sma0270 or smb20351 or smb20503 or smb20673) and (smb20486 or smb20719 or smc02452 or smb20352 or sma0198 or smc02031 or sma1424 or smc03814 or sma0271 or smb20318 or smb20125 or sma1996 or smb20903 or smb20315 or smb20672 or smb20854 or smc02019 or smb20621 or smb20929 or smb21342));PROTEIN_CLASS:3.A.1.2

72. D-ribose transport out via ABC system, EC 3.A.1.2.-
   ATP [cytosol] + H2O [cytosol] + D-Ribose [cytosol] → H+ [cytosol] + ADP [cytosol] + Phosphate [cytosol] + D-Ribose [extracellular space]
   Genes: (smb20316 or smb21345 or smb20349) and (sma1421 or smb20017 or smb20507 or sma1998 or smb20855 or smb21344 or smb20718 or sma0270 or smb20351 or smb20503 or smb20673) and (smb20486 or smb20719 or smc02452 or smb20352 or sma0198 or smc02031 or sma1424 or smc03814 or sma0271 or smb20318 or smb20125 or sma1996 or smb20903 or smb20315 or smb20672 or smb20854 or smc02019 or smb20621 or smb20929 or smb21342)
   Note: PROTEIN_ASSOCIATION:((smb20316 or smb21345 or smb20349) and (sma1421 or smb20017 or araG or sma1998 or smb20855 or smb21344 or smb20718 or sma0270 or smb20351 or smb20503 or smb20673) and (smb20486 or smb20719 or smc02452 or smb20352 or sma0198 or smc02031 or sma1424 or smc03814 or sma0271 or smb20318 or smb20125 or sma1996 or smb20903 or smb20315 or smb20672 or smb20854 or smc02019 or smb20621 or smb20929 or smb21342));PROTEIN_CLASS:3.A.1.2

73. arginine/ornithine antiporter
   Ornithine [cytosol] + L-Arginine [extracellular space] ⇌ L-Arginine [cytosol] + Ornithine [extracellular space]
   Genes: sma1667 or sma1668
   Note: PROTEIN_ASSOCIATION:(arcD1 or arcD2)

74. L-ornithine ABC transport, EC 3.6.3.21
   ATP [cytosol] + H2O [cytosol] + Ornithine [extracellular space] → H+ [cytosol] + ADP [cytosol] + Phosphate [cytosol] + Ornithine [cytosol]
   Genes: smc02118 and smc02119 and smc02120 and smc02121
   Note: PROTEIN_ASSOCIATION:(aapJ and aapQ and aapM and aapP)

75. Copper transport via ABC system
   ATP [cytosol] + H2O [cytosol] + Cu2+ [extracellular space] → H+ [cytosol] + ADP [cytosol] + Phosphate [cytosol] + Cu2+ [cytosol]
   Genes: sma0621 or sma0771 or sma1163
   Note: PROTEIN_ASSOCIATION:(fixI2 or sma0771 or sma1163)

76. Copper export via ATPase, EC 3.6.3.-, 3.6.3.4, 3.A.3.-.-
   ATP [cytosol] + H2O [cytosol] + Cu2+ [cytosol] → H+ [cytosol] + ADP [cytosol] + Phosphate [cytosol] + Cu2+ [extracellular space]
   Genes: sma0621 or sma0771 or sma1163
   Note: PROTEIN_ASSOCIATION:(fixI2 or sma0771 or sma1163);PROTEIN_CLASS:3.A.3

77. cobalt transport in/out via permease (no H+)
   Co2+ [cytosol] ⇌ Co2+ [extracellular space]
   Genes: smc00874 or smc00399
   Note: PROTEIN_ASSOCIATION:(corA2 or corA1)

78. Cobalt ABC transport
   ATP [cytosol] + H2O [cytosol] + Co2+ [extracellular space] → H+ [cytosol] + ADP [cytosol] + Phosphate [cytosol] + Co2+ [cytosol]
   Genes: smb20056 and smb20057 and smb20058
   Note: PROTEIN_ASSOCIATION:(CbtJ and CbtK and CbtL)